# Bacterial secretion system - Candidatus Karelsulcia muelleri BGSS
KEGG pathway smub03070
Organism: Candidatus Karelsulcia muelleri BGSS (Prokaryotes > Bacteria > Bacteroidota > Karelsulcia)
Projected from a reference pathway through KEGG orthologs, so not all of it need apply to this organism.
Class: Environmental Information Processing > Membrane transport

Gram-negative bacteria secrete a wide range of proteins whose functions include biogenesis of organelles, such as pilli and flagella, nutrient acquisition, virulence, and efflux of drugs and other toxins. Six distinct secretion systems have been shown to mediate protein export through the inner and outer membranes of Gram-negative bacteria. These pathways are highly conserved throughout the Gram-negative bacterial species. In Gram-positive bacteria, secreted proteins are commonly translocated across the single membrane by the Sec pathway or the two-arginine (Tat) pathway.

Genes:
- IM46_244: preprotein translocase subunit SecA [K03070; EC 7.4.2.8]
- IM46_440: preprotein translocase subunit SecY [K03076]
- IM46_144: sec-independent protein translocase protein TatA [K03116]
- IM46_339: sec-independent protein translocase protein TatC [K03118]
